R_gnavus (DriesClose/Validation-PaRMMoSaHN): L-glutamate degradation XI (reductive Stickland reaction)
Organism: an organism or community that the file does not name
4 reactions and 2 genes.

1. L-Glutamate:NAD+ oxidoreductase (deaminating) (rxn00182_c0), EC 1.4.1.3
   H2O + NAD + L-Glutamate <=> H+ + NH3 + NADH + 2-Oxoglutarate  (cytosol)
   Genes: BPNJPA_06785
   KEGG R00243; MetaNetX MNXR100085

2. (S)-alpha-hydroxyglutarate dehydrogenase (rxn10432_c0), EC 1.1.1.399
   NAD + (S)-2-Hydroxyglutarate <=> H+ + NADH + 2-Oxoglutarate  (cytosol)
   Genes: BPNJPA_09115
   MetaNetX MNXR95630

3. rxn11732 (rxn11732_c0), EC 1.1.1.399
   NAD + 2-Hydroxyglutarate <=> H+ + NADH + 2-Oxoglutarate  (cytosol)
   Genes: BPNJPA_09115
   KEGG R08198; MetaNetX MNXR111769

4. KETOGLUTREDUCT-RXN (rxn15726_c0), EC 1.1.1.399
   NAD + (R)-2-Hydroxyglutarate <=> H+ + NADH + 2-Oxoglutarate  (cytosol)
   Genes: BPNJPA_09115